One subsystem of Escherichia_coli_K12_SEED_model (yw595/SEED), a genome-scale metabolic model of Escherichia coli K-12: 11 reactions and 9 genes.
The model file names no subsystems; reactions are grouped by the subsystem or pathway that their identifiers have in BiGG, VMH, KEGG or MetaCyc, so a group may be only a fragment of its pathway.

reaction | equation | compartment | EC | gene rule | PMID
1-Deoxy-D-xylulose-5-phosphate isomeroreductase | NADPH + H+ + 1-deoxy-D-xylulose5-phosphate -> NADP + 2-C-methyl-D-erythritol4-phosphate | cytosol | 1.1.1.267 | peg.173 | -
CTP: 2-C-Methyl-D-erythritol 4-phosphate cytidylyltransferase | CTP + 2-C-methyl-D-erythritol4-phosphate -> PPi + 4--cytidine5-diphospho-2-C-methyl-D-erythritol | cytosol | 2.7.7.60 | peg.2703 | -
ATP: 4-(Cytidine 5'-diphospho)-2-C-methyl-D-erythritol | ATP + 4--cytidine5-diphospho-2-C-methyl-D-erythritol -> ADP + 2-phospho-4--cytidine5-diphospho-2-C-methyl-D-erythritol | cytosol | 2.7.1.148 | peg.1194 | -
2-Phospho-4-(cytidine 5'-diphospho)-2-C-methyl-D-erythritol | 2-phospho-4--cytidine5-diphospho-2-C-methyl-D-erythritol -> CMP + 2-C-methyl-D-erythritol2-4-cyclodiphosphate | cytosol | 4.6.1.12 | peg.2702 | -
1-hydroxy-2-methyl-2-(E)-butenyl 4-diphosphate reductase (dmpp) | NADH + H+ + 1-Hydroxy-2-methyl-2-butenyl 4-diphosphate -> H2O + NAD + DMAPP | cytosol | 1.17.1.2 | peg.29 | -
Dimethylallyl-diphosphate:isopentenyl-diphosphate | Isopentenyldiphosphate + DMAPP -> PPi + Geranyldiphosphate | cytosol | 2.5.1.10 | peg.418 | -
Geranyl-diphosphate:isopentenyl-diphosphate geranyltrans-transferase | Isopentenyldiphosphate + Geranyldiphosphate -> PPi + Farnesyldiphosphate | cytosol | 2.5.1.10 | peg.418 | -
Octaprenyl pyrophosphate synthase | 5 Isopentenyldiphosphate + Farnesyldiphosphate -> 5 PPi + Farnesylfarnesylgeraniol | cytosol | 2.5.1.90 | peg.3130 | -
Undecaprenyl diphosphate synthase | 8 Isopentenyldiphosphate + Farnesyldiphosphate -> 8 PPi + Bactoprenyl diphosphate | cytosol | 2.5.1.31 | peg.174 | -
1-hydroxy-2-methyl-2-(E)-butenyl 4-diphosphate reductase (ipdp) | NADH + H+ + 1-Hydroxy-2-methyl-2-butenyl 4-diphosphate -> H2O + NAD + Isopentenyldiphosphate | cytosol | 1.17.1.2 | peg.29 | -
Isopentenyl-diphosphate delta3-delta2-isomerase | Isopentenyldiphosphate -> DMAPP | cytosol | 5.3.3.2 | peg.2841 | -

Subsystem: Terpenoid backbone biosynthesis